De Novo Triacylglycerol Biosynthesis TG(20:0/i-17:0/i-12:0) (SMP0034232, PW035134)

Organism: Homo sapiens
Category: Metabolic

Description
A triglyceride (TG, triacylglycerol, TAG, or triacylglyceride) is an ester derived from glycerol and three fatty acids. Triglycerides are the main constituents of body fat in humans and other animals, as well as vegetable fat. They are also present in the blood to enable the bidirectional transference of adipose fat and blood glucose from the liver, and are a major component of human skin oils. (Wikipedia) De novo biosynthesis of triglycerides is also known as the phosphatidic acid pathway, and it is mainly associated with the liver and adipose tissue. All membrane-localized enzymes are coloured dark green in the image. First, dihydroxyacetone phosphate (or glycerone phosphate) from glycolysis is used by the cytosolic enzyme glycerol-3-phosphate dehydrogenase [NAD(+)] to synthesize sn-glycerol 3-phosphate. Second, the mitochondrial outer membrane enzyme glycerol-3-phosphate acyltransferase esterifies an acyl-group to the sn-1 position of sn-glycerol 3-phosphate to form 1-acyl-sn-glycerol 3-phosphate (lysophosphatidic acid or LPA). The next three steps are localized to the endoplasmic reticulum membrane. The enzyme 1-acyl-sn-glycerol-3-phosphate acyltransferase converts LPA into phosphatidic acid (1,2-diacyl-sn-glycerol 3-phosphate) by esterifying an acyl-group to the sn-2 position of the glycerol backbone. Next, magnesium-dependent phosphatidate phosphatase catalyzes the conversion of phosphatidic acid into diacylglycerol. Last, the enzyme diacylglycerol O-acyltransferase synthesizes triacylglycerol from diacylglycerol and a fatty acyl-CoA.

Proteins
Glycerol-3-phosphate acyltransferase 1, mitochondrial (GPAM, Q9HCL2); Glycerol-3-phosphate dehydrogenase [NAD(+)], cytoplasmic (GPD1, P21695); 1-acyl-sn-glycerol-3-phosphate acyltransferase alpha (AGPAT1, Q99943); Diacylglycerol O-acyltransferase 1 (DGAT1, O75907); Phosphatidate phosphatase LPIN1 (LPIN1, Q14693)

Metabolites
Coenzyme A; DG(20:0/i-17:0/0:0); Dihydroxyacetone phosphate; Eicosanoyl-CoA; Glycerol 3-phosphate; Hydrogen Ion; Isododecanoyl-CoA; Isoheptadecanoyl-CoA; LPA(20:0/0:0); NAD; NADH; PA(20:0/i-17:0); Phosphate; TG(20:0/i-17:0/i-12:0); Water

Reactions
1. NADH + Dihydroxyacetone phosphate + Hydrogen Ion => NAD + Glycerol 3-phosphate; enzyme: Glycerol-3-phosphate dehydrogenase [NAD(+)], cytoplasmic (GPD1)
2. Eicosanoyl-CoA + Glycerol 3-phosphate => Coenzyme A + LPA(20:0/0:0); enzyme: Glycerol-3-phosphate acyltransferase 1, mitochondrial (GPAM)
3. LPA(20:0/0:0) + Isoheptadecanoyl-CoA => Coenzyme A + PA(20:0/i-17:0); enzyme: 1-acyl-sn-glycerol-3-phosphate acyltransferase alpha (AGPAT1)
4. Water + PA(20:0/i-17:0) => DG(20:0/i-17:0/0:0) + Phosphate; enzyme: Phosphatidate phosphatase LPIN1 (LPIN1)
5. Isododecanoyl-CoA + DG(20:0/i-17:0/0:0) => Coenzyme A + TG(20:0/i-17:0/i-12:0); enzyme: Diacylglycerol O-acyltransferase 1 (DGAT1)

Linked pathways
Glycolysis via Dihydroxyacetone phosphate

References
PMID 18238778, PMID 21873652, PMID 16214399, PMID 8944226, PMID 24549054, PMID 7772607, PMID 14702039, PMID 17974005